A KEGG organism pathway
Organism: Klebsiella pneumoniae 30660/NJST258_1 (Prokaryotes > Bacteria > Enterobacteria > Klebsiella)
Projected from a reference pathway through KEGG orthologs, so not all of it need apply to this organism.

## Reaction sequence 1
Step 1: Catechol => cis,cis-Muconate. Catechol + Oxygen <=> cis,cis-Muconate (R00817, EC 1.13.11.1). Catalysed by catechol 1,2-dioxygenase: KPNJ1_02604.
Step 2: cis,cis-Muconate <=> (S)-5-Oxo-2,5-dihydrofuran-2-acetate (R06989, EC 5.5.1.1). Catalysed by muconate cycloisomerase: KPNJ1_02602.
Step 3: (S)-5-Oxo-2,5-dihydrofuran-2-acetate <=> 2-Oxo-2,3-dihydrofuran-5-acetate (R06990, EC 5.3.3.4). Catalysed by muconolactone D-isomerase: KPNJ1_02603.
Step 4: 2-Oxo-2,3-dihydrofuran-5-acetate => 3-Oxoadipate. 2-Oxo-2,3-dihydrofuran-5-acetate + H2O <=> 3-Oxoadipate (R02991, EC 3.1.1.24). Catalysed by 3-oxoadipate enol-lactonase: KPNJ1_02941.

## Further reactions
2-Hydroxy-2,4-pentadienoate => 4-Hydroxy-2-oxopentanoate. 2-Hydroxy-2,4-pentadienoate + H2O <=> 4-Hydroxy-2-oxopentanoate (R02601, EC 4.2.1.80). Catalysed by 2-keto-4-pentenoate hydratase: KPNJ1_02343.
4-Hydroxy-2-oxopentanoate => Acetaldehyde + Pyruvate. Acetaldehyde + Pyruvate <=> 4-Hydroxy-2-oxopentanoate (R00750, EC 4.1.3.39). Catalysed by 4-hydroxy 2-oxovalerate aldolase: KPNJ1_02345.
Acetaldehyde <=> Acetyl-CoA. Acetaldehyde + CoA + NAD+ <=> Acetyl-CoA + NADH + H+ (R00228, EC 1.2.1.10). Catalysed by acetaldehyde dehydrogenase: KPNJ1_02344.
2-Hydroxymuconate <=> gamma-Oxalocrotonate (R03966, EC 5.3.2.6). Catalysed by 4-oxalocrotonate tautomerase: KPNJ1_02584.
3-Oxoadipate => 3-Oxoadipyl-CoA. Succinyl-CoA + 3-Oxoadipate <=> Succinate + 3-Oxoadipyl-CoA (R02990, EC 2.8.3.6). Catalysed by 3-oxoadipate CoA-transferase, alpha subunit: KPNJ1_02945; 3-oxoadipate CoA-transferase, beta subunit: KPNJ1_02944.
3-Oxoadipyl-CoA => Succinyl-CoA + Acetyl-CoA. Succinyl-CoA + Acetyl-CoA <=> CoA + 3-Oxoadipyl-CoA (R00829, EC 2.3.1.16, 2.3.1.174). Catalysed by acetyl-CoA acyltransferase: KPNJ1_01613, KPNJ1_05255; 3-oxoadipyl-CoA thiolase: KPNJ1_02943.
3,4-Dihydroxybenzoate => 3-Carboxy-cis,cis-muconate. 3,4-Dihydroxybenzoate + Oxygen <=> 3-Carboxy-cis,cis-muconate (R01631, EC 1.13.11.3). Catalysed by protocatechuate 3,4-dioxygenase, alpha subunit: KPNJ1_02522; protocatechuate 3,4-dioxygenase, beta subunit: KPNJ1_02523.
3-Carboxy-cis,cis-muconate => 2-Carboxy-2,5-dihydro-5-oxofuran-2-acetate. 2-Carboxy-2,5-dihydro-5-oxofuran-2-acetate <=> 3-Carboxy-cis,cis-muconate (R03307, EC 5.5.1.2). Catalysed by 3-carboxy-cis,cis-muconate cycloisomerase: KPNJ1_02942.
2-Carboxy-2,5-dihydro-5-oxofuran-2-acetate <=> 2-Oxo-2,3-dihydrofuran-5-acetate. 2-Carboxy-2,5-dihydro-5-oxofuran-2-acetate <=> 2-Oxo-2,3-dihydrofuran-5-acetate + CO2 (R03470, EC 4.1.1.44). Catalysed by 4-carboxymuconolactone decarboxylase: KPNJ1_00921, KPNJ1_02846, KPNJ1_05359, KPNJ1_02940.
Parapyruvate => Pyruvate. Parapyruvate <=> 2 Pyruvate (R00008, EC 4.1.3.17). Catalysed by 4-hydroxy-4-methyl-2-oxoglutarate aldolase: KPNJ1_00062.
4-Hydroxybenzoate <=> 3,4-Dihydroxybenzoate. 4-Hydroxybenzoate + Oxygen + NADPH + H+ <=> 3,4-Dihydroxybenzoate + NADP+ + H2O (R01298, EC 1.14.13.2). Catalysed by p-hydroxybenzoate 3-monooxygenase: KPNJ1_04788.
3-Hydroxypimeloyl-CoA => 3-Oxopimeloyl-CoA. 3-Hydroxypimeloyl-CoA + NAD+ <=> 3-Oxopimeloyl-CoA + NADH + H+ (R05305, EC 1.1.1.35). Catalysed by 3-hydroxyacyl-CoA dehydrogenase / enoyl-CoA hydratase / 3-hydroxybutyryl-CoA epimerase: KPNJ1_01615; 3-hydroxyacyl-CoA dehydrogenase / enoyl-CoA hydratase / 3-hydroxybutyryl-CoA epimerase / enoyl-CoA isomerase: KPNJ1_05254.
3-Oxopimeloyl-CoA => Glutaryl-CoA. 3-Oxopimeloyl-CoA + CoA <=> Glutaryl-CoA + Acetyl-CoA (R05586, EC 2.3.1.16). Catalysed by acetyl-CoA acyltransferase: KPNJ1_01613, KPNJ1_05255.
Crotonoyl-CoA => (S)-3-Hydroxybutanoyl-CoA. (S)-3-Hydroxybutanoyl-CoA <=> Crotonoyl-CoA + H2O (R03026, EC 4.2.1.17). Catalysed by enoyl-CoA hydratase: KPNJ1_03023; 3-hydroxyacyl-CoA dehydrogenase / enoyl-CoA hydratase / 3-hydroxybutyryl-CoA epimerase: KPNJ1_01615; 3-hydroxyacyl-CoA dehydrogenase / enoyl-CoA hydratase / 3-hydroxybutyryl-CoA epimerase / enoyl-CoA isomerase: KPNJ1_05254.
(S)-3-Hydroxybutanoyl-CoA => Acetoacetyl-CoA. (S)-3-Hydroxybutanoyl-CoA + NADP+ <=> Acetoacetyl-CoA + NADPH + H+ (R01976, EC 1.1.1.157). Catalysed by 3-hydroxybutyryl-CoA dehydrogenase: KPNJ1_02414, KPNJ1_03021.
Acetoacetyl-CoA => Acetyl-CoA. 2 Acetyl-CoA <=> CoA + Acetoacetyl-CoA (R00238, EC 2.3.1.16, 2.3.1.9). Catalysed by acetyl-CoA C-acetyltransferase: KPNJ1_00974, KPNJ1_02415, KPNJ1_02792; acetyl-CoA acyltransferase: KPNJ1_01613, KPNJ1_05255.
Glutaconyl-1-CoA => Crotonoyl-CoA. Glutaconyl-1-CoA <=> Crotonoyl-CoA + CO2 (R03028, EC 1.3.8.6, 7.2.4.5). Catalysed by carboxybiotin decarboxylase: KPNJ1_04714.
(1E)-4-Oxobut-1-ene-1,2,4-tricarboxylate => 4-Carboxy-4-hydroxy-2-oxoadipate. 4-Carboxy-4-hydroxy-2-oxoadipate <=> (1E)-4-Oxobut-1-ene-1,2,4-tricarboxylate + H2O (R04478, EC 4.2.1.83). Catalysed by 4-oxalomesaconate hydratase: KPNJ1_00061.
4-Carboxy-4-hydroxy-2-oxoadipate <=> Oxaloacetate + Pyruvate (R00350, EC 4.1.3.17). Catalysed by 4-hydroxy-4-methyl-2-oxoglutarate aldolase: KPNJ1_00062.
(1E)-4-Oxobut-1-ene-1,2,4-tricarboxylate <=> (1E,3E)-4-Hydroxybuta-1,3-diene-1,2,4-tricarboxylate (R07839, EC 5.3.2.8). Catalysed by 4-oxalomesaconate tautomerase: KPNJ1_00063.
Benzoate => (1R,6S)-1,6-Dihydroxycyclohexa-2,4-diene-1-carboxylate. Benzoate + NADH + H+ + Oxygen <=> (1R,6S)-1,6-Dihydroxycyclohexa-2,4-diene-1-carboxylate + NAD+ (R05621, EC 1.14.12.10). Catalysed by benzoate/toluate 1,2-dioxygenase subunit alpha: KPNJ1_02605; benzoate/toluate 1,2-dioxygenase subunit beta: KPNJ1_02606; benzoate/toluate 1,2-dioxygenase reductase component: KPNJ1_02607.
(1R,6S)-1,6-Dihydroxycyclohexa-2,4-diene-1-carboxylate => Catechol. (1R,6S)-1,6-Dihydroxycyclohexa-2,4-diene-1-carboxylate + NAD+ <=> Catechol + NADH + CO2 + H+ (R00813, EC 1.3.1.25). Catalysed by dihydroxycyclohexadiene carboxylate dehydrogenase: KPNJ1_02608.
Benzoate => (1R,6S)-1,6-Dihydroxycyclohexa-2,4-diene-1-carboxylate. Benzoate + NADPH + H+ + Oxygen <=> (1R,6S)-1,6-Dihydroxycyclohexa-2,4-diene-1-carboxylate + NADP+ (R05622, EC 1.14.12.10). Catalysed by benzoate/toluate 1,2-dioxygenase subunit alpha: KPNJ1_02605; benzoate/toluate 1,2-dioxygenase subunit beta: KPNJ1_02606; benzoate/toluate 1,2-dioxygenase reductase component: KPNJ1_02607.
2,6-Dihydroxybenzoate => Resorcinol. 2,6-Dihydroxybenzoate <=> Resorcinol + CO2 (R11353, EC 4.1.1.103). Catalysed by gamma-resorcylate decarboxylase: KPNJ1_05316.

The pathway described above: Benzoate degradation - Klebsiella pneumoniae 30660/NJST258_1
KEGG pathway kpa00362
Class: Metabolism > Xenobiotics biodegradation and metabolism

## Modules complete in this genome
Benzoate degradation, benzoate => catechol / methylbenzoate => methylcatechol (M00551)
Catechol ortho-cleavage, catechol => 3-oxoadipate (M00568)
